Monoterpenoid biosynthesis in Prevotella intermedia
Subsystem of 28131.19 (emmamglass/ProbioticsAndWomensHealth), a genome-scale metabolic model of Prevotella intermedia. It holds 4 reactions and 1 gene.
The model file names no subsystems; reactions are grouped by the subsystem or pathway that their identifiers have in BiGG, VMH, KEGG or MetaCyc, so a group may be only a fragment of its pathway.

- O2 + Limonene + NADPH + H+ → (-)-trans-Carveol + H2O + NADP in the cytosol. (-)-Limonene,NADPH:oxygen oxidoreductase (6-hydroxylating) (EC 1.14.13.48), encoded by ag:AAC25032.
- NADP + (-)-trans-Carveol ⇌ Carvol + NADPH + H+ in the cytosol. Carveol Dehydrogenase (EC 1.1.1.243), encoded by ag:AAC25032.
- NADPH + O2 + H+ + Limonene → Perillyl alcohol + H2O + NADP in the cytosol. (-)-Limonene,NADPH:oxygen oxidoreductase (7-hydroxylating) (EC 1.14.13.49), encoded by ag:AAC25032.
- H2O + Geranyldiphosphate ⇌ Fenchyl alcohol + PPi + H+ in the cytosol. Geranyl-Diphosphate Diphosphate-Lyase [Cyclizing, (-)-Endo-Fenchol-Forming] (EC 4.2.3.10), no gene assigned.